One subsystem of Lactobacillus plantarum strain SRCM102022 (Tjmoutinho/Lactobacillus), a genome-scale metabolic model of Lactiplantibacillus plantarum: 7 reactions and 7 genes.
The model file names no subsystems; reactions are grouped by the subsystem or pathway that their identifiers have in BiGG, VMH, KEGG or MetaCyc, so a group may be only a fragment of its pathway.

- NAD + Glycerate <-> NADH + H+ + Tartronate semialdehyde in the cytosol. (R)-Glycerate:NAD+ oxidoreductase (EC 1.1.1.60), encoded by 1590_._481_._peg_._2208 or 1590_._481_._peg_._2208.
- NADP + Glycerate <-> NADPH + H+ + Tartronate semialdehyde in the cytosol. (R)-Glycerate:NADP+ oxidoreductase (EC 1.1.1.60), encoded by 1590_._481_._peg_._2208 or 1590_._481_._peg_._2208.
- Tartrate -> H2O + Oxaloacetate in the cytosol. (R,R)-tartrate hydro-lyase (oxaloacetate-forming) (EC 4.2.1.32), encoded by 1590_._481_._peg_._934 or 1590_._481_._peg_._935.
- NADP + Glycolate <-> NADPH + Glyoxalate + H+ in the cytosol. Glycolate:NADP+ oxidoreductase (EC 1.1.1.26, 1.1.1.79), encoded by 1590_._481_._peg_._679 and 1590_._481_._peg_._679.
- NAD + Glycolate <-> NADH + Glyoxalate + H+ in the cytosol. Glycolate:NAD+ oxidoreductase (EC 1.1.1.26, 1.1.1.29, 1.1.99.14), encoded by (1590_._481_._peg_._679 and 1590_._481_._peg_._679) or 1590_._481_._peg_._679.
- NAD + Glycine + Tetrahydrofolate <-> NADH + CO2 + NH3 + 5-10-Methylenetetrahydrofolate in the cytosol. glycine synthase (EC 1.4.4.2, 1.8.1.4, 2.1.2.10), encoded by 1590_._481_._peg_._2338.
- H+ + Hydroxypyruvate <-> CO2 + Glycolaldehyde in the cytosol. hydroxypyruvate carboxy-lyase (glycolaldehyde-forming) (EC 4.1.1.40), encoded by 1590_._481_._peg_._2457 or 1590_._481_._peg_._2705.

Subsystem: Glyoxylate and dicarboxylate metabolism